One subsystem of KBase model GCF_000626635.1, a genome-scale metabolic model of Draconibacterium orientale: 3 reactions and 3 genes.
The model file names no subsystems; reactions are grouped by the subsystem or pathway that their identifiers have in BiGG, VMH, KEGG or MetaCyc, so a group may be only a fragment of its pathway.

1. 1D-myo-Inositol 1-phosphate phosphohydrolase, EC 3.1.3.25
   H2O + Inositol 1-phosphate → Phosphate + L-Inositol  (cytosol)
   Genes: FH5T_RS03035 and FH5T_RS14140

2. 1D-myo-Inositol 4-phosphate phosphohydrolase, EC 3.1.3.25
   H2O + Inositol 4-phosphate → Phosphate + L-Inositol  (cytosol)
   Genes: FH5T_RS03035 and FH5T_RS14140

3. 2,4,6/3,5-Pentahydroxycyclohexanone hydro-lyase, EC 4.2.1.44
   2-Inosose → H2O + DKDI  (cytosol)
   Genes: FH5T_RS16680

Subsystem: Inositol phosphate metabolism